Organism: Homo sapiens
Category: Metabolic

Summary
A triglyceride (TG, triacylglycerol, TAG, or triacylglyceride) is an ester derived from glycerol and three fatty acids. Triglycerides are the main constituents of body fat in humans and other animals, as well as vegetable fat. They are also present in the blood to enable the bidirectional transference of adipose fat and blood glucose from the liver, and are a major component of human skin oils. (Wikipedia) De novo biosynthesis of triglycerides is also known as the phosphatidic acid pathway, and it is mainly associated with the liver and adipose tissue. All membrane-localized enzymes are coloured dark green in the image. First, dihydroxyacetone phosphate (or glycerone phosphate) from glycolysis is used by the cytosolic enzyme glycerol-3-phosphate dehydrogenase [NAD(+)] to synthesize sn-glycerol 3-phosphate. Second, the mitochondrial outer membrane enzyme glycerol-3-phosphate acyltransferase esterifies an acyl-group to the sn-1 position of sn-glycerol 3-phosphate to form 1-acyl-sn-glycerol 3-phosphate (lysophosphatidic acid or LPA). The next three steps are localized to the endoplasmic reticulum membrane. The enzyme 1-acyl-sn-glycerol-3-phosphate acyltransferase converts LPA into phosphatidic acid (1,2-diacyl-sn-glycerol 3-phosphate) by esterifying an acyl-group to the sn-2 position of the glycerol backbone. Next, magnesium-dependent phosphatidate phosphatase catalyzes the conversion of phosphatidic acid into diacylglycerol. Last, the enzyme diacylglycerol O-acyltransferase synthesizes triacylglycerol from diacylglycerol and a fatty acyl-CoA.

Reactions and transport
1. NADH + Dihydroxyacetone phosphate + Hydrogen Ion => NAD + Glycerol 3-phosphate; enzyme: Glycerol-3-phosphate dehydrogenase [NAD(+)], cytoplasmic (GPD1)
2. Isononadecanoyl-CoA + Glycerol 3-phosphate => Coenzyme A + LPA(i-19:0/0:0); enzyme: Glycerol-3-phosphate acyltransferase 1, mitochondrial (GPAM)
3. Heneicosanoyl-CoA + LPA(i-19:0/0:0) => Coenzyme A + PA(i-19:0/21:0); enzyme: 1-acyl-sn-glycerol-3-phosphate acyltransferase alpha (AGPAT1)
4. Water + PA(i-19:0/21:0) => DG(i-19:0/21:0/0:0) + Phosphate; enzyme: Phosphatidate phosphatase LPIN1 (LPIN1)
5. Palmityl-CoA + DG(i-19:0/21:0/0:0) => Coenzyme A + TG(i-19:0/21:0/16:0); enzyme: Diacylglycerol O-acyltransferase 1 (DGAT1)

Linked pathways
Glycolysis via Dihydroxyacetone phosphate

Proteins
Glycerol-3-phosphate acyltransferase 1, mitochondrial (GPAM, Q9HCL2); Glycerol-3-phosphate dehydrogenase [NAD(+)], cytoplasmic (GPD1, P21695); 1-acyl-sn-glycerol-3-phosphate acyltransferase alpha (AGPAT1, Q99943); Diacylglycerol O-acyltransferase 1 (DGAT1, O75907); Phosphatidate phosphatase LPIN1 (LPIN1, Q14693)

Metabolites
Coenzyme A; DG(i-19:0/21:0/0:0); Dihydroxyacetone phosphate; Glycerol 3-phosphate; Heneicosanoyl-CoA; Hydrogen Ion; Isononadecanoyl-CoA; LPA(i-19:0/0:0); NAD; NADH; PA(i-19:0/21:0); Palmityl-CoA; Phosphate; TG(i-19:0/21:0/16:0); Water

References
PMID 18238778, PMID 21873652, PMID 16214399, PMID 8944226, PMID 24549054, PMID 7772607, PMID 14702039, PMID 17974005

Pathway: De Novo Triacylglycerol Biosynthesis TG(i-19:0/21:0/16:0) (SMP0039621, PW040525)